One subsystem of output_orthofinder_from_IAI1 (PaulineGHG/aucomana), a genome-scale metabolic model of an organism or community that the file does not name: 3 reactions and 3 genes.

- 3'-dephospho-CoA + ATP => 2'-(5''-triphospho-α-D-ribosyl)-3'-dephospho-CoA + adenine in the cytosol. triphosphoribosyl-dephospho-CoA transferase, encoded by LF82_0311.
- 2'-(5''-triphospho-α-D-ribosyl)-3'-dephospho-CoA + an apo [citrate-lyase acyl-carrier protein] => a holo [citrate lyase acyl-carrier protein] + diphosphate in the cytosol. apo-citrate lyase phosphoribosyl-dephospho-CoA transferase, encoded by LF82_0313.
- a holo [citrate lyase acyl-carrier protein] + acetate + ATP => an acetyl-holo [citrate lyase acyl-carrier protein] + diphosphate + AMP in the cytosol. citrate lyase synthetase, encoded by LF82_0307.

Subsystem: citrate lyase activation